A KEGG organism pathway
Organism: Apilactobacillus apisilvae (Prokaryotes > Bacteria > Bacilli > Apilactobacillus)
Genes are placed on KEGG's reference pathway by orthology. The organism may not use every step.

Reaction sequence 1 (genes listed for only part of it)
1. IMP => Xanthosine 5'-phosphate. IMP + NAD+ + H2O <=> Xanthosine 5'-phosphate + NADH + H+ (R01130, EC 1.1.1.205). Catalysed by IMP dehydrogenase: MOO46_06885.
2. Xanthosine 5'-phosphate => GMP. ATP + Xanthosine 5'-phosphate + Ammonia <=> AMP + Diphosphate + GMP (R01230, EC 6.3.5.2). Catalysed by GMP synthase (glutamine-hydrolysing): guaA (MOO46_03750). Alternatively: ATP + Xanthosine 5'-phosphate + L-Glutamine + H2O <=> AMP + Diphosphate + GMP + L-Glutamate (R01231, EC 6.3.5.2). Catalysed by GMP synthase (glutamine-hydrolysing): guaA.
3. GMP <=> GDP. ATP + GMP <=> ADP + GDP (R00332, EC 2.7.4.8). Catalysed by guanylate kinase: gmk (MOO46_01650), MOO46_03825.
4. GDP <=> GTP. Reaction R00330. No gene is listed for this step.

Reaction sequence 2 (genes listed for only part of it)
1. ADP => dADP. dADP + Thioredoxin disulfide + H2O <=> Thioredoxin + ADP (R02017, EC 1.17.4.1). Catalysed by ribonucleoside-diphosphate reductase alpha chain: nrdE (MOO46_00120); ribonucleoside-diphosphate reductase beta chain: nrdF (MOO46_00115).
2. dADP <=> dATP. Reaction R01137. No gene is listed for this step.
3. New starting compound: GDP => dGDP. dGDP + Thioredoxin disulfide + H2O <=> GDP + Thioredoxin (R02019, EC 1.17.4.1). Catalysed by ribonucleoside-diphosphate reductase alpha chain: nrdE; ribonucleoside-diphosphate reductase beta chain: nrdF.
4. dGDP <=> dGTP. Reaction R01857. No gene is listed for this step.
5. New starting compound: CDP => dCDP. dCDP + Thioredoxin disulfide + H2O <=> Thioredoxin + CDP (R02024, EC 1.17.4.1). Catalysed by ribonucleoside-diphosphate reductase alpha chain: nrdE; ribonucleoside-diphosphate reductase beta chain: nrdF.
6. dCDP <=> dCTP. Reaction R02326. No gene is listed for this step.
7. New starting compound: UDP <=> dUDP. dUDP + Thioredoxin disulfide + H2O <=> Thioredoxin + UDP (R02018, EC 1.17.4.1). Catalysed by ribonucleoside-diphosphate reductase alpha chain: nrdE; ribonucleoside-diphosphate reductase beta chain: nrdF.
8. dUDP <=> dUTP. Reaction R02331. No gene is listed for this step.

Reaction sequence 3 (genes listed for only part of it)
1. UDP <=> dUDP. Reaction R02018 (nrdE, nrdF), as in step 7 of reaction sequence 2.
2. dUDP <=> dUTP. Reaction R02331. No gene is listed for this step.
3. dUTP => dUMP. dUTP + H2O <=> dUMP + Diphosphate (R02100, EC 3.6.1.23). Catalysed by dUTP diphosphatase: MOO46_00030.
4. dUMP => dTMP. dUMP + 5,10-Methylenetetrahydrofolate <=> Dihydrofolate + dTMP (R02101, EC 2.1.1.45). Catalysed by thymidylate synthase: MOO46_02165.
5. dTMP => dTDP. ATP + dTMP <=> ADP + dTDP (R02094, EC 2.7.4.9). Catalysed by dTMP kinase: tmk (MOO46_00165).
6. dTDP <=> dTTP. Reaction R02093. No gene is listed for this step.

Reaction sequence 4 (genes listed for only part of it)
1. IMP => N6-(1,2-Dicarboxyethyl)-AMP. GTP + IMP + L-Aspartate <=> GDP + Orthophosphate + N6-(1,2-Dicarboxyethyl)-AMP (R01135, EC 6.3.4.4). Catalysed by adenylosuccinate synthase: MOO46_04550.
2. N6-(1,2-Dicarboxyethyl)-AMP => AMP. N6-(1,2-Dicarboxyethyl)-AMP <=> Fumarate + AMP (R01083, EC 4.3.2.2). Catalysed by adenylosuccinate lyase: purB (MOO46_04545).
3. AMP <=> ADP. ATP + AMP <=> 2 ADP (R00127, EC 2.7.4.3). Catalysed by adenylate kinase: MOO46_03400.
4. ADP <=> ATP. Reaction R00331. No gene is listed for this step.

Reaction sequence 5 (genes listed for only part of it)
1. UMP <=> UDP. ATP + UMP <=> ADP + UDP (R00158, EC 2.7.4.22). Catalysed by uridylate kinase: pyrH (MOO46_02550).
2. UDP <=> UTP. Reaction R00156. No gene is listed for this step.
3. UTP => CTP. ATP + UTP + Ammonia <=> ADP + Orthophosphate + CTP (R00571, EC 6.3.4.2). Catalysed by CTP synthase: MOO46_07085. Alternatively: ATP + UTP + L-Glutamine + H2O <=> ADP + Orthophosphate + CTP + L-Glutamate (R00573, EC 6.3.4.2). Catalysed by CTP synthase: MOO46_07085.
4. CTP <=> CDP. Reaction R00570. No gene is listed for this step.

Further reactions
- Adenine <=> AMP. AMP + Diphosphate <=> Adenine + 5-Phospho-alpha-D-ribose 1-diphosphate (R00190, EC 2.4.2.7). Catalysed by adenine phosphoribosyltransferase: MOO46_02620.
- Adenine => Hypoxanthine. Adenine + H2O <=> Hypoxanthine + Ammonia (R01244, EC 3.5.4.2). Catalysed by adenine deaminase: ade (MOO46_05090).
- Hypoxanthine => IMP. IMP + Diphosphate <=> Hypoxanthine + 5-Phospho-alpha-D-ribose 1-diphosphate (R01132, EC 2.4.2.8). Catalysed by hypoxanthine phosphoribosyltransferase: hpt (MOO46_07185).
- GMP => IMP. IMP + Ammonia + NADP+ <=> GMP + NADPH + H+ (R01134, EC 1.7.1.7). Catalysed by GMP reductase: MOO46_04555.
- Guanine => GMP. GMP + Diphosphate <=> Guanine + 5-Phospho-alpha-D-ribose 1-diphosphate (R01229, EC 2.4.2.22, 2.4.2.8). Catalysed by hypoxanthine phosphoribosyltransferase: hpt; xanthine phosphoribosyltransferase: MOO46_03310.
- dGMP <=> dGDP. ATP + dGMP <=> ADP + dGDP (R02090, EC 2.7.4.8). Catalysed by guanylate kinase: gmk, MOO46_03825.
- Uracil => UMP. UMP + Diphosphate <=> Uracil + 5-Phospho-alpha-D-ribose 1-diphosphate (R00966, EC 2.4.2.9). Catalysed by uracil phosphoribosyltransferase: upp (MOO46_00620); pyrimidine operon attenuation protein / uracil phosphoribosyltransferase: pyrR (MOO46_01935).
- Uridine => UMP. ATP + Uridine <=> ADP + UMP (R00964, EC 2.7.1.48). Catalysed by uridine kinase: udk (MOO46_01510).
- Uridine => UMP. GTP + Uridine <=> GDP + UMP (R00968, EC 2.7.1.48). Catalysed by uridine kinase: udk.
- Cytidine => CMP. ATP + Cytidine <=> ADP + CMP (R00513, EC 2.7.1.48). Catalysed by uridine kinase: udk.
- CMP <=> CDP. ATP + CMP <=> ADP + CDP (R00512, EC 2.7.4.25). Catalysed by CMP/dCMP kinase: cmk (MOO46_02205).
- Cytidine => CMP. GTP + Cytidine <=> GDP + CMP (R00517, EC 2.7.1.48). Catalysed by uridine kinase: udk.
- dCMP => dUMP. dCMP + H2O <=> dUMP + Ammonia (R01663, EC 3.5.4.12). Catalysed by dCMP deaminase: MOO46_02705.
- dUMP => dUDP. ATP + dUMP <=> ADP + dUDP (R02098, EC 2.7.4.9). Catalysed by dTMP kinase: tmk.
- Deoxyuridine => dUMP. ATP + Deoxyuridine <=> ADP + dUMP (R02099, EC 2.7.1.21). Catalysed by thymidine kinase: MOO46_00595.
- dCMP <=> dCDP. ATP + dCMP <=> ADP + dCDP (R01665, EC 2.7.4.25). Catalysed by CMP/dCMP kinase: cmk.
- Thymidine => dTMP. ATP + Thymidine <=> ADP + dTMP (R01567, EC 2.7.1.21). Catalysed by thymidine kinase: MOO46_00595.
- Xanthine => Xanthosine 5'-phosphate. Xanthosine 5'-phosphate + Diphosphate <=> Xanthine + 5-Phospho-alpha-D-ribose 1-diphosphate (R02142, EC 2.4.2.22, 2.4.2.8). Catalysed by hypoxanthine phosphoribosyltransferase: hpt; xanthine phosphoribosyltransferase: MOO46_03310.
- ATP => dATP. ATP + Formate <=> dATP + CO2 + H2O (R11634, EC 1.1.98.6). Catalysed by ribonucleoside-triphosphate reductase (formate): nrdD (MOO46_05255).
- GTP => dGTP. GTP + Formate <=> dGTP + CO2 + H2O (R11633, EC 1.1.98.6). Catalysed by ribonucleoside-triphosphate reductase (formate): nrdD.
- UTP => dUTP. UTP + Formate <=> dUTP + CO2 + H2O (R11635, EC 1.1.98.6). Catalysed by ribonucleoside-triphosphate reductase (formate): nrdD.
- CTP => dCTP. CTP + Formate <=> dCTP + CO2 + H2O (R11636, EC 1.1.98.6). Catalysed by ribonucleoside-triphosphate reductase (formate): nrdD.
- XTP => Xanthosine 5'-phosphate. XTP + H2O <=> Xanthosine 5'-phosphate + Diphosphate (R02720, EC 3.6.1.66). Catalysed by XTP/dITP diphosphohydrolase: rdgB (MOO46_00975).
- dITP => 2'-Deoxyinosine 5'-phosphate. dITP + H2O <=> 2'-Deoxyinosine 5'-phosphate + Diphosphate (R03531, EC 3.6.1.66). Catalysed by XTP/dITP diphosphohydrolase: rdgB.
- dAMP <=> dADP. ATP + dAMP <=> ADP + dADP (R01547, EC 2.7.4.3). Catalysed by adenylate kinase: MOO46_03400.

This pathway is Nucleotide metabolism - Apilactobacillus apisilvae.
KEGG pathway aapi01232
Class: Pathway map
